AGORA2 Staphylococcus aureus subsp aureus 06BA18369: Tryptophan metabolism
Organism: Staphylococcus aureus subsp aureus 06BA18369
9 reactions and 14 genes.

- 2 Acetyl-CoA ⇌ Acetoacetyl-CoA + CoA in the cytosol. Acetyl Coenzyme A C-Acetyltransferase (EC 2.3.1.9), encoded by (B318_RS0103310 or B318_RS0102200 or B318_RS0101440) or (B318_RS0103310 or B318_RS0102200). Rhea 21039; KEGG R00238; MetaNetX MNXR95194.
- chorismate + L-glutamine → anthranilate + L-glutamate + H+ + Pyruvate in the cytosol. anthranilate synthase (EC 4.1.3.27), encoded by 1216363.3.1374_1.peg or 1216363.3.1375_2.peg. MetaNetX MNXR32743.
- anthranilate + 5-Phospho-alpha-D-ribose 1-diphosphate → Diphosphate + N-(5-Phospho-D-ribosyl)anthranilate in the cytosol. anthranilate phosphoribosyltransferase (EC 2.4.2.18), encoded by 1216363.3.1376_5.peg. MetaNetX MNXR68365.
- N-(5-Phospho-D-ribosyl)anthranilate ⇌ 1-(2-Carboxyphenylamino)-1-deoxy-D-ribulose 5-phosphate in the cytosol. phosphoribosylanthranilate isomerase (EC 5.3.1.24), encoded by 1216363.3.1378_6.peg. MetaNetX MNXR4422.
- 1-(2-Carboxyphenylamino)-1-deoxy-D-ribulose 5-phosphate + H+ → C-(3-Indolyl)-glycerol 3-phosphate + CO2 + H2O in the cytosol. indole-3-glycerol-phosphate synthase (EC 4.1.1.48), encoded by 1216363.3.1377_9.peg. MetaNetX MNXR3091.
- C-(3-Indolyl)-glycerol 3-phosphate + L-serine → Glyceraldehyde 3-phosphate + H2O + L-tryptophan in the cytosol. tryptophan synthase (indoleglycerol phosphate) (EC 4.2.1.20), encoded by 1216363.3.1379_11.peg or 1216363.3.1380_10.peg. MetaNetX MNXR7565.
- C-(3-Indolyl)-glycerol 3-phosphate ⇌ Glyceraldehyde 3-phosphate + Indole in the cytosol. (1S,2R)-1-C-(indol-3-yl)glycerol 3-phosphate (EC 4.2.1.20), encoded by B318_RS0107430 and B318_RS0107425. MetaNetX MNXR9546.
- Indole + L-serine → H2O + L-tryptophan in the cytosol. tryptophan synthase (indole) (EC 4.2.1.122, 4.2.1.20), encoded by B318_RS0107430 and B318_RS0107425.
- chorismate + Ammonium → anthranilate + H2O + H+ + Pyruvate in the cytosol. anthranilate synthase 2 (EC 4.1.3.27), encoded by B318_RS0107405 and B318_RS0107400. MetaNetX MNXR81688.

Genes: B318_RS0103310, B318_RS0102200, B318_RS0101440, 1216363.3.1376_5.peg, 1216363.3.1374_1.peg, 1216363.3.1375_2.peg, B318_RS0107405, B318_RS0107400, 1216363.3.1377_9.peg, 1216363.3.1378_6.peg, 1216363.3.1379_11.peg, 1216363.3.1380_10.peg, B318_RS0107430, B318_RS0107425